One subsystem of AGORA2 Salmonella enterica enterica sv Typhimurium LT2, a genome-scale metabolic model of Salmonella enterica enterica sv Typhimurium LT2, version 2.01: 30 reactions and 28 genes.

1. 3-deoxy-D-manno-octulosonic-acid 8-phosphate synthease, reversible, EC 2.5.1.55
   D-Arabinose 5-phosphate + H2O + Phosphoenolpyruvate <-> 3-Deoxy-D-manno-octulosonate 8-phosphate + phosphate  (cytosol)
   Genes: 99287.1.peg.1713

2. 3-deoxy-manno-octulosonate-8-phosphatase, EC 3.1.3.45
   H2O + 3-Deoxy-D-manno-octulosonate 8-phosphate -> 3-Deoxy-D-manno-2-octulosonate + phosphate  (cytosol)
   Genes: 99287.1.peg.3202

3. 3-deoxy-manno-octulosonate cytidylyltransferase, EC 2.7.7.38
   CTP + 3-Deoxy-D-manno-2-octulosonate -> CMP-3-deoxy-D-manno-octulosonate + Diphosphate  (cytosol)
   Genes: 99287.1.peg.953

4. 3-deoxy-D-manno-octulosonic acid transferase, EC 2.4.99.13
   CMP-3-deoxy-D-manno-octulosonate + KDO-lipid IV(A) <-> CMP + H+ + KDO(2)-lipid IV(A)  (cytosol)
   Genes: 99287.1.peg.3600

5. Endotoxin Synthesis (lauroyl transferase), EC 2.3.1.-
   Dodecanoyl-ACP (n-C12:0ACP) + KDO(2)-lipid IV(A) -> acyl carrier protein + KDO(2)-lipid IV(A) with laurate  (cytosol)
   Genes: 99287.1.peg.1117 or 99287.1.peg.2323

6. Endotoxin Synthesis (myristoyl transferase), EC 2.3.1.-
   KDO(2)-lipid IV(A) with laurate + Myristoyl-ACP (n-C14:0ACP) -> acyl carrier protein + KDO(2)-lipid (A)  (cytosol)
   Genes: 99287.1.peg.1829

7. heptosyltransferase I (LPS core synthesis), EC 2.4.1.-
   ADP-L-glycero-D-manno-heptose + KDO(2)-lipid (A) -> ADP + H+ + heptosyl-kdo2-lipidA  (cytosol)
   Genes: 99287.1.peg.3588

8. heptosyltransferase II (LPS core synthesis), EC 2.4.1.-
   ADP-L-glycero-D-manno-heptose + heptosyl-kdo2-lipidA -> ADP + H+ + heptosyl-heptosyl-kdo2-lipidA  (cytosol)
   Genes: 99287.1.peg.3587

9. LPS heptose kinase I (LPS core synthesis), EC 2.7.1.166
   ATP + heptosyl-heptosyl-kdo2-lipidA -> ADP + H+ + phospho-heptosyl-heptosyl-kdo2-lipidA  (cytosol)
   Genes: 99287.1.peg.3597

10. heptosyltransferase III (LPS core synthesis), EC 2.4.1.-
   ADP-L-glycero-D-manno-heptose + phospho-heptosyl-heptosyl-kdo2-lipidA -> ADP + H+ + heptosyl-phospho-heptosyl-heptosyl-kdo2-lipidA  (cytosol)
   Genes: 99287.1.peg.3599

11. LPS heptose kinase II (LPS core synthesis), EC 2.7.1.167
   ATP + heptosyl-phospho-heptosyl-heptosyl-kdo2-lipidA -> ADP + H+ + phospho-heptosyl-phospho-heptosyl-heptosyl-kdo2-lipidA  (cytosol)
   Genes: 99287.1.peg.3592

12. 3-deoxy-D-manno-octulosonic acid transferase III (LPS core biosynthesis), EC 2.4.99.12
   CMP-3-deoxy-D-manno-octulosonate + phospho-heptosyl-phospho-heptosyl-heptosyl-kdo2-lipidA -> CMP + H+ + kdo-phospho-heptosyl-phospho-heptosyl-heptosyl-kdo2-lipidA  (cytosol)
   Genes: 99287.1.peg.3591

13. rhamnosyltransferase I (LPS core biosynthesis), EC 2.4.1.-
   dTDP-L-rhamnose + kdo-phospho-heptosyl-phospho-heptosyl-heptosyl-kdo2-lipidA -> dTDP + H+ + inner core oligosaccharide lipid A (E coli)  (cytosol)

14. glucosyltransferase I (LPS core synthesis), EC 2.4.1.-
   inner core oligosaccharide lipid A (E coli) + UDPglucose -> glucosyl-inner core oligosaccharide lipid A + H+ + UDP  (cytosol)
   Genes: 99287.1.peg.3598

15. galactosyltransferase I (LPS core synthesis), EC 2.4.1.-
   glucosyl-inner core oligosaccharide lipid A + UDPglucose -> galactosyl-glucosyl-inner core oligosaccharide lipid A + H+ + UDP  (cytosol)
   Genes: 99287.1.peg.3595

16. glucosyltransferase II (LPS core synthesis), EC 2.4.1.-
   galactosyl-glucosyl-inner core oligosaccharide lipid A + UDPglucose -> glucosyl-galactosyl-glucosyl-inner core oligosaccharide lipid A + H+ + UDP  (cytosol)
   Genes: 99287.1.peg.3594

17. glucosyltransferase III (LPS core synthesis), EC 2.4.1.-
   glucosyl-galactosyl-glucosyl-inner core oligosaccharide lipid A + UDPglucose -> glucosyl-glucosyl-galactosyl-glucosyl-inner core oligosaccharide lipid A + H+ + UDP  (cytosol)

18. heptosyltransferase IV (LPS core synthesis), EC 2.4.1.56
   ADP-L-glycero-D-manno-heptose + glucosyl-glucosyl-galactosyl-glucosyl-inner core oligosaccharide lipid A -> ADP + core oligosaccharide lipid A + H+  (cytosol)
   Genes: 99287.1.peg.3590

19. 3-deoxy-D-manno-octulosonic acid transferase, EC 2.4.99.12
   CMP-3-deoxy-D-manno-octulosonate + 2,3,23-Tetrakis(beta-hydroxymyristoyl)-D-glucosaminyl-1,6-beta-D-glucosamine 1,4-bisphosphate -> CMP + H+ + KDO-lipid IV(A)  (cytosol)
   Genes: 99287.1.peg.3600

20. sedoheptulose 7-phosphate isomerase (reversible), EC 5.3.1.-
   Sedoheptulose 7-phosphate <-> D-Glycero-D-manno-heptose 7-phosphate  (cytosol)
   Genes: 99287.1.peg.300 or 99287.1.peg.3155

21. D-glycero-D-manno-heptose 7-phosphate kinase, EC 2.7.1.167, 2.7.7.70
   ATP + D-Glycero-D-manno-heptose 7-phosphate -> ADP + D-Glycero-D-manno-heptose 1,7-bisphosphate + H+  (cytosol)
   Genes: 99287.1.peg.3091

22. D-glycero-D-manno-heptose 1,7-bisphosphate phosphatase, EC 3.1.3.82, 3.1.3.83
   D-Glycero-D-manno-heptose 1,7-bisphosphate + H2O -> D-Glycero-D-manno-heptose 1-phosphate + phosphate  (cytosol)
   Genes: 99287.1.peg.245

23. D-glycero-D-manno-hepose 1-phosphate adenyltransferase, EC 2.7.1.167, 2.7.7.70
   ATP + D-Glycero-D-manno-heptose 1-phosphate + H+ -> ADP-D-glycero-D-manno-heptose + Diphosphate  (cytosol)
   Genes: 99287.1.peg.3091

24. ADP-D-glycero-D-manno-heptose epimerase, EC 5.1.3.20
   ADP-D-glycero-D-manno-heptose -> ADP-L-glycero-D-manno-heptose  (cytosol)
   Genes: 99287.1.peg.3586

25. dTDP-4-dehydrorhamnose reductase, reversible, EC 1.1.1.133
   dTDP-4-dehydro-6-deoxy-L-mannose(2-) + H+ + NADPH <-> dTDP-L-rhamnose + NADP+  (cytosol)
   Genes: 99287.1.peg.2021

26. UDP-3-O-acetylglucosamine deacetylase, EC 3.5.1.108
   H2O + UDP-3-O-(3-hydroxytetradecanoyl)-N-acetylglucosamine -> Acetate + UDP-3-O-(3-hydroxytetradecanoyl)-D-glucosamine  (cytosol)
   Genes: 99287.1.peg.132

27. UDP-3-O-(3-hydroxymyristoyl)glucosamine acyltransferase, EC 2.3.1.191
   (R)-3-Hydroxytetradecanoyl-[acyl-carrier protein] + UDP-3-O-(3-hydroxytetradecanoyl)-D-glucosamine -> acyl carrier protein + H+ + UDP-2,3-bis(3-hydroxytetradecanoyl)glucosamine  (cytosol)
   Genes: 99287.1.peg.224

28. Lipid A disaccaride synthase, EC 2.4.1.182
   2,3-Bis(3-hydroxytetradecanoyl)-beta-D-glucosaminyl 1-phosphate + UDP-2,3-bis(3-hydroxytetradecanoyl)glucosamine -> H+ + Lipid A Disaccharide + UDP  (cytosol)
   Genes: 99287.1.peg.227

29. Tetraacyldisaccharide 4kinase, EC 2.7.1.130
   ATP + Lipid A Disaccharide -> ADP + H+ + 2,3,23-Tetrakis(beta-hydroxymyristoyl)-D-glucosaminyl-1,6-beta-D-glucosamine 1,4-bisphosphate  (cytosol)
   Genes: 99287.1.peg.950

30. UDP-sugar hydrolase, EC 3.6.1.45
   H2O + UDP-2,3-bis(3-hydroxytetradecanoyl)glucosamine -> 2 H+ + 2,3-Bis(3-hydroxytetradecanoyl)-beta-D-glucosaminyl 1-phosphate + UMP  (cytosol)
   Genes: 99287.1.peg.520

Genes: 99287.1.peg.3586, 99287.1.peg.3600, 99287.1.peg.1117, 99287.1.peg.2323, 99287.1.peg.1829, 99287.1.peg.3595, 99287.1.peg.3598, 99287.1.peg.3594, 99287.1.peg.3091, 99287.1.peg.245, 99287.1.peg.3597, 99287.1.peg.3592, 99287.1.peg.3588, 99287.1.peg.3587, 99287.1.peg.3599, 99287.1.peg.3590, 99287.1.peg.953, 99287.1.peg.3202, 99287.1.peg.1713, 99287.1.peg.227, 99287.1.peg.3591, 99287.1.peg.300, 99287.1.peg.3155, 99287.1.peg.2021, 99287.1.peg.950, 99287.1.peg.224, 99287.1.peg.132, 99287.1.peg.520

Subsystem: Lipopolysaccharide biosynthesis